Peptidoglycan biosynthesis in Streptomyces albus J1074
Subsystem of SalbSEED (Salb-GEM), a genome-scale metabolic model of Streptomyces albus J1074. It holds 7 reactions and 6 genes.
The model file names no subsystems; reactions are grouped by the subsystem or pathway that their identifiers have in BiGG, VMH, KEGG or MetaCyc, so a group may be only a fragment of its pathway.

- ATP + L-Lysine + UDP-N-acetylmuramoyl-L-alanyl-D-glutamate <-> ADP + Phosphate + H+ + UDP-N-acetylmuramoyl-L-alanyl-D-glutamyl-L-lysine in the cytosol_0. UDP N acetylmuramoyl L alanyl D glutamate L lysine gamma ligase ADP forming c (EC 6.3.2.7), encoded by XNR_2130.
- H2O + Bactoprenyl diphosphate -> Phosphate + 2 H+ + Undecaprenylphosphate in the cytosol_0. Undecaprenyl-diphosphate phosphohydrolase (EC 3.6.1.27), encoded by XNR_5507.
- Undecaprenylphosphate + UDPMurAc(oyl-L-Ala-D-gamma-Glu-L-Lys-D-Ala-D-Ala) <-> UMP + MurAc(oyl-L-Ala-D-gamma-Glu-L-Lys-D-Ala-D-Ala)-diphospho- undecaprenol in the cytosol_0. UDPMurAcoyl L Ala D gamma Glu L Lys D Ala D Ala undecaprenyl phosphate phospho N acetylmuramoyl pentapeptide transferase c (EC 2.7.8.13), encoded by XNR_4792.
- Undecaprenylphosphate + UDP-N-acetylmuramoyl-L-alanyl-D-glutamyl-6-carboxy-L-lysyl-D-alanyl- D-alanine <-> UMP + Undecaprenyl-diphospho-N-acetylmuramoyl-L-alanyl-D-glutamyl-meso-2-6-diaminopimeloyl-D-alanyl-D-alanine in the cytosol_0. UDP N acetylmuramoyl L alanyl gamma D glutamyl meso 2 6 diaminopimeloyl D alanyl D alanine undecaprenyl phosphate phospho N acetylmuramoyl pentapeptide transferase c (EC 2.7.8.13), encoded by XNR_4792.
- UDP-N-acetylglucosamine + Undecaprenyl-diphospho-N-acetylmuramoyl-L-alanyl-D-glutamyl-meso-2-6-diaminopimeloyl-D-alanyl-D-alanine <-> UDP + Undecaprenyl-diphospho-N-acetylmuramoyl--N-acetylglucosamine-L-ala-D-glu-meso-2-6-diaminopimeloyl-D-ala-D-ala in the cytosol_0. UDP N acetyl D glucosamine undecaprenyl diphospho N acetylmuramoyl L alanyl gamma D glutamyl meso 2 6 diaminopimeloyl D alanyl D alanine 4 beta N acetylglucosaminlytransferase c (EC 2.4.1.227), encoded by XNR_4795.
- UDP-N-acetylglucosamine + MurAc(oyl-L-Ala-D-gamma-Glu-L-Lys-D-Ala-D-Ala)-diphospho- undecaprenol <-> UDP + Undecaprenyl-diphospho-N-acetylmuramoyl-(N-acetylglucosamine)-L-alanyl-gamma-D-glutamyl-L-lysyl-D-alanyl-D-alanine in the cytosol_0. UDP N acetyl D glucosamine N acetyl alpha D muramyloyl L Ala gamma D Glu L Lys D Ala D Ala diphosphoundecaprenol 4 beta N acetylglucosaminlytransferase c (EC 2.4.1.227), encoded by XNR_4795.
- ATP + NH3 + Undecaprenyl-diphospho-N-acetylmuramoyl-(N-acetylglucosamine)-L-alanyl-gamma-D-glutamyl-L-lysyl-D-alanyl-D-alanine -> ADP + Phosphate + H+ + Undecaprenyl-diphospho-N-acetylmuramoyl-(N-acetylglucosamine)-L-alanyl-D-isoglutaminyl-L-lysyl-D-alanyl-D-alanine in the cytosol_0. Undecaprenyl diphospho N acetylmuramoyl N acetylglucosamine L alanyl gamma D glutamyl L lysyl D alanyl D alanine ammonia ligase ADP forming c (EC 6.3.5.-), encoded by XNR_4684 or XNR_4631.